AGORA2 Escherichia coli DEC9E: Sphingolipid metabolism
Organism: Escherichia coli DEC9E
10 reactions and 6 genes.

- N-Acetyl-D-galactosaminyl-1,4-beta-N-acetylneuraminyl-2,3-alpha-D- galactosyl-1,4-beta-D-glucosylceramide + H2O <-> N-acetylneuraminate + GA2 in the cytosol. N-Acetyl-D-galactosaminyl-(N-acetylneuraminyl)-D-galactosyl-D-glucosylceramide Hydrolase, encoded by WP_000871517.1.
- beta-D-Galactosyl-1,4-beta-D-glucosylceramide + N-acetylneuraminate <-> alpha-N-acetylneuraminosyl-(2->3)-beta-D-galactosyl-(1->4)-beta-D-glucosylceramide(1-) + H2O in the cytosol. (N-Acetylneuraminyl)-D-galactosyl-D-glucosylceramide hydrolase, encoded by WP_000871517.1.
- beta-D-Galactosyl-1,4-beta-D-glucosylceramide + H2O <-> D-Galactose + D-glucosyl-N-acylsphingosine in the cytosol. beta-D-Galactosyl-1,4-beta-D-glucosylceramide galactohydrolase, encoded by BE89_RS22940.
- beta-D-Galactosyl-1,4-beta-D-glucosylceramide + H2O <-> beta D-Galactose + D-glucosyl-N-acylsphingosine in the cytosol. beta-D-Galactosyl-1,4-beta-D-glucosylceramide galactohydrolase, encoded by BE89_RS22940.
- N-acetylneuraminosyl-D-galactosyl-N-acetyl-D-galactosaminyl-(N-acetylneuraminosyl)-D-galactosyl-D-glucosylceramide dianion + H2O -> N-acetylneuraminate + ganglioside GM1 in the cytosol. Sialidase, Cytosol (Neu2), encoded by WP_000871517.1.
- H+ + Palmitoyl-CoA (n-C16:0CoA) + L-serine -> (2S)-1-hydroxy-3-oxooctadecan-2-aminium + CO2 + CoA in the cytosol. Serine C-Palmitoyltransferase (EC 2.3.1.50), encoded by WP_000184877.1.
- N-methylethanolaminium phosphate(1-) + S-Adenosyl-L-methionine <-> Phosphodimethylethanolamine + S-Adenosyl-L-homocysteine + 2 H+ in the cytosol. S-Adenosyl-L-Methionine:Methylethanolamine Phosphate N-Methyltransferase (EC 2.1.1.103), encoded by WP_000139042.1.
- Phosphodimethylethanolamine + S-Adenosyl-L-methionine <-> S-Adenosyl-L-homocysteine + choline phosphate(1-) in the cytosol. S-Adenosyl-L-Methionine:Phosphodimethylethanolamine N-Methyltransferase (EC 2.1.1.103), encoded by WP_000139042.1.
- H2O + sphingomyelin betaine -> choline phosphate(1-) + N-acylsphingosine + H+ in the cytosol. Sphingomyelin Phosphodiesterase (EC 3.1.4.12), encoded by BE89_RS00995.
- N-acylsphingosine + Phosphatidylcholine -> diglyceride + sphingomyelin betaine in the cytosol. Sphingomyelin Synthase (Homo Sapiens), encoded by WP_000461661.1.